Pathway: Nucleotide excision repair - Escherichia coli JJ1886
KEGG pathway ecoj03420
Organism: Escherichia coli JJ1886 (Prokaryotes > Bacteria > Enterobacteria > Escherichia)
Genes are placed on KEGG's reference pathway by orthology. The organism may not use every step.
Class: Genetic Information Processing > Replication and repair

Nucleotide excision repair (NER) is a mechanism to recognize and repair bulky DNA damage caused by compounds, environmental carcinogens, and exposure to UV-light. In humans hereditary defects in the NER pathway are linked to at least three diseases: xeroderma pigmentosum (XP), Cockayne syndrome (CS), and trichothiodystrophy (TTD). The repair of damaged DNA involves at least 30 polypeptides within two different sub-pathways of NER known as transcription-coupled repair (TCR-NER) and global genome repair (GGR-NER). TCR refers to the expedited repair of lesions located in the actively transcribed strand of genes by RNA polymerase II (RNAP II). In GGR-NER the first step of damage recognition involves XPC-hHR23B complex together with XPE complex (in prokaryotes, uvrAB complex). The following steps of GGR-NER and TCR-NER are similar.

[Genes]
- P423_03855: excinuclease ABC subunit B [K03702]
- P423_05985: transcription-repair coupling factor [K03723; EC 5.6.2.4]
- uvrC (P423_10420): excinuclease ABC subunit C [K03703]
- ligA (P423_13380): NAD-dependent DNA ligase LigA [K01972; EC 6.5.1.2]
- ligB (P423_20245): NAD-dependent DNA ligase LigB [K01972; EC 6.5.1.2]
- uvrD (P423_21105): DNA-dependent helicase [K03657; EC 5.6.2.4]
- P423_21455: DNA polymerase I [K02335; EC 2.7.7.7]
- P423_22575: excinuclease ABC subunit A [K03701]
- P423_26155: helicase UvrD [K03657; EC 5.6.2.4]

[Related pathways]
- RNA polymerase
